Metabolic pathways - Fervidibacillus halotolerans (part 4 of 4)
KEGG pathway fhl01100
Organism: Fervidibacillus halotolerans (Prokaryotes > Bacteria > Bacilli > Fervidibacillus)
Derived from the reference map by orthology, which does not show that the pathway is active here.
Only part of this genome's gene assignments is listed here.

Further reactions
UMP <=> Uridine. dUTP + Uridine <=> dUDP + UMP (R02332). Catalysed by uridine kinase: udk.
Thiamin diphosphate <=> Thiamin monophosphate. Thiamin diphosphate + H2O <=> Thiamin monophosphate + Orthophosphate (R00615, EC 3.6.1.-). Catalysed by ribosome biogenesis GTPase / thiamine phosphate phosphatase: rsgA.
Thiamin diphosphate <=> Thiamin triphosphate. Thiamin diphosphate + ADP <=> Thiamin triphosphate + AMP (R11319, EC 2.7.4.3). Catalysed by adenylate kinase: OE105_12855.
Inositol 1-phosphate <=> myo-Inositol. Inositol 1-phosphate + H2O <=> myo-Inositol + Orthophosphate (R01185, EC 3.1.3.25). Catalysed by myo-inositol-1(or 4)-monophosphatase: OE105_03735.
Links Menaquinol and Menaquinone. 2 Menaquinol + Oxygen + n H+ <=> 2 Menaquinone + 2 H2O + n H+ (R09492, EC 7.1.1.5). Catalysed by cytochrome aa3-600 menaquinol oxidase subunit II: qoxA (OE105_13360); cytochrome aa3-600 menaquinol oxidase subunit I: qoxB (OE105_13355); cytochrome aa3-600 menaquinol oxidase subunit III: qoxC (OE105_13350); cytochrome aa3-600 menaquinol oxidase subunit IV: qoxD (OE105_13345).
Links Ubiquinol and Ubiquinone. 2 Ubiquinol + Oxygen + 4 H+ <=> 2 Ubiquinone + 2 H2O + 4 H+ (R11325, EC 7.1.1.7). Catalysed by cytochrome bd ubiquinol oxidase subunit II: cydB (OE105_01880).
meso-2,6-Diaminoheptanedioate <=> UDP-N-acetylmuramoyl-L-alanyl-gamma-D-glutamyl-meso-2,6-diaminopimelate. ATP + UDP-N-acetylmuramoyl-L-alanyl-D-glutamate + meso-2,6-Diaminoheptanedioate <=> ADP + Orthophosphate + UDP-N-acetylmuramoyl-L-alanyl-gamma-D-glutamyl-meso-2,6-diaminopimelate (R02788, EC 6.3.2.13). Catalysed by UDP-N-acetylmuramoyl-L-alanyl-D-glutamate--2,6-diaminopimelate ligase: OE105_06185.
UDP-N-acetylmuramoyl-L-alanyl-gamma-D-glutamyl-meso-2,6-diaminopimelate <=> UDP-N-acetylmuramoyl-L-alanyl-D-glutamyl-6-carboxy-L-lysyl-D-alanyl-D-alanine. ATP + UDP-N-acetylmuramoyl-L-alanyl-gamma-D-glutamyl-meso-2,6-diaminopimelate + D-Alanyl-D-alanine <=> ADP + Orthophosphate + UDP-N-acetylmuramoyl-L-alanyl-D-glutamyl-6-carboxy-L-lysyl-D-alanyl-D-alanine (R04617, EC 6.3.2.10). Catalysed by UDP-N-acetylmuramoyl-tripeptide--D-alanyl-D-alanine ligase: OE105_13710.
UDP-N-acetylmuramoyl-L-alanyl-D-glutamyl-6-carboxy-L-lysyl-D-alanyl-D-alanine <=> Undecaprenyl-diphospho-N-acetylmuramoyl-L-alanyl-D-glutamyl-meso-2,6-diaminopimeloyl-D-alanyl-D-alanine. UDP-N-acetylmuramoyl-L-alanyl-D-glutamyl-6-carboxy-L-lysyl-D-alanyl-D-alanine + di-trans,poly-cis-Undecaprenyl phosphate <=> UMP + Undecaprenyl-diphospho-N-acetylmuramoyl-L-alanyl-D-glutamyl-meso-2,6-diaminopimeloyl-D-alanyl-D-alanine (R05630, EC 2.7.8.13). Catalysed by phospho-N-acetylmuramoyl-pentapeptide-transferase: mraY (OE105_06175).
Undecaprenyl-diphospho-N-acetylmuramoyl-L-alanyl-D-glutamyl-meso-2,6-diaminopimeloyl-D-alanyl-D-alanine <=> Undecaprenyl-diphospho-N-acetylmuramoyl-(N-acetylglucosamine)-L-alanyl-D-glutamyl-meso-2,6-diaminopimeloyl-D-alanyl-D-alanine. Undecaprenyl-diphospho-N-acetylmuramoyl-L-alanyl-D-glutamyl-meso-2,6-diaminopimeloyl-D-alanyl-D-alanine + UDP-N-acetyl-alpha-D-glucosamine <=> Undecaprenyl-diphospho-N-acetylmuramoyl-(N-acetylglucosamine)-L-alanyl-D-glutamyl-meso-2,6-diaminopimeloyl-D-alanyl-D-alanine + UDP (R05032, EC 2.4.1.227). Catalysed by UDP-N-acetylglucosamine--N-acetylmuramyl-(pentapeptide) pyrophosphoryl-undecaprenol N-acetylglucosamine transferase: murG (OE105_06160).
Sucrose <=> D-Glucose + D-Fructose. Sucrose + H2O <=> D-Fructose + D-Glucose (R00801, EC 3.2.1.20, 3.2.1.26). Catalysed by alpha-glucosidase: OE105_09705; beta-fructofuranosidase: OE105_12970.
alpha,alpha-Trehalose <=> D-Glucose. alpha,alpha-Trehalose + Orthophosphate <=> D-Glucose + beta-D-Glucose 1-phosphate (R02727, EC 2.4.1.64). Catalysed by alpha,alpha-trehalose phosphorylase: OE105_11730.
D-Glucuronolactone <=> D-Glucarate. D-Glucuronolactone + NAD+ + 2 H2O <=> D-Glucarate + NADH + H+ (R02957, EC 1.2.1.3). Catalysed by aldehyde dehydrogenase (NAD+): OE105_01900.
Indole-3-acetaldehyde <=> Indole-3-acetate. Indole-3-acetaldehyde + NAD+ + H2O <=> Indole-3-acetate + NADH + H+ (R02678, EC 1.2.1.3). Catalysed by aldehyde dehydrogenase (NAD+): OE105_01900.
Nicotinate D-ribonucleotide <=> Nicotinate D-ribonucleoside. Nicotinate D-ribonucleotide + H2O <=> Nicotinate D-ribonucleoside + Orthophosphate (R03346, EC 3.1.3.5). Catalysed by 5'/3'-nucleotidase: surE; 5'-nucleotidase / UDP-sugar diphosphatase: OE105_10495.
Nicotinate D-ribonucleoside <=> Nicotinate. Nicotinate D-ribonucleoside + Orthophosphate <=> Nicotinate + alpha-D-Ribose 1-phosphate + H+ (R02295, EC 2.4.2.1). Catalysed by purine-nucleoside phosphorylase: deoD.
NAD+ <=> NADP+. NADPH + NAD+ + H+ <=> NADP+ + NADH + H+ (R13176, EC 7.1.1.1). Catalysed by proton-translocating NAD(P)+ transhydrogenase subunit beta: pntB (OE105_00700).
dGDP <=> dGTP. dGTP + Pyruvate <=> dGDP + Phosphoenolpyruvate (R01858, EC 2.7.1.40). Catalysed by pyruvate kinase: pyk.
dGDP <=> dGMP. ATP + dGMP <=> ADP + dGDP (R02090, EC 2.7.4.8). Catalysed by guanylate kinase: gmk.
dCDP <=> dCMP. ATP + dCMP <=> ADP + dCDP (R01665, EC 2.7.4.25). Catalysed by CMP/dCMP kinase: cmk.
4-Methyl-2-oxopentanoate <=> L-Leucine. L-Leucine + H2O + NAD+ <=> 4-Methyl-2-oxopentanoate + Ammonia + NADH + H+ (R01088, EC 1.4.1.9). Catalysed by leucine dehydrogenase: OE105_07085.
L-Alanine <=> Pyruvate. L-Alanine + NAD+ + H2O <=> Pyruvate + Ammonia + NADH + H+ (R00396, EC 1.4.1.1). Catalysed by alanine dehydrogenase: ald (OE105_08595).
L-Alanine <=> D-Alanine (R00401, EC 5.1.1.1). Catalysed by alanine racemase: alr (OE105_13750).
2,3-Dihydroxytoluene <=> 2-Hydroxy-6-keto-2,4-heptadienoate. 2,3-Dihydroxytoluene + Oxygen <=> 2-Hydroxy-6-keto-2,4-heptadienoate (R04089, EC 1.13.11.2). Catalysed by catechol 2,3-dioxygenase: OE105_08765.
L-Arginine <=> D-Arginine (R00567, EC 5.1.1.10). Catalysed by amino-acid racemase: OE105_01525.
D-Arginine <=> 5-Guanidino-2-oxopentanoate. D-Arginine + 2-Oxo acid <=> 5-Guanidino-2-oxopentanoate + D-Amino acid (R02924, EC 2.6.1.21). Catalysed by D-alanine transaminase: dat.
Pyridoxamine phosphate <=> Pyridoxamine. ATP + Pyridoxamine <=> ADP + Pyridoxamine phosphate (R02493, EC 2.7.1.35). Catalysed by pyridoxine kinase: pdxK.
O-Phospho-L-serine <=> L-Cysteine. O-Phospho-L-serine + Hydrogen sulfide <=> L-Cysteine + Orthophosphate (R07274, EC 2.5.1.47). Catalysed by cysteine synthase: cysK.
Thymine <=> Thymidine. Thymidine + Orthophosphate <=> Thymine + 2-Deoxy-D-ribose 1-phosphate (R01570, EC 2.4.2.2). Catalysed by pyrimidine-nucleoside phosphorylase: OE105_06890.
Thymidine <=> dTMP. ATP + Thymidine <=> ADP + dTMP (R01567, EC 2.7.1.21). Catalysed by thymidine kinase: OE105_11550.
dTTP <=> dTMP. dTTP + H2O <=> dTMP + Diphosphate (R11323, EC 3.6.1.-). Catalysed by nucleoside triphosphate pyrophosphatase: OE105_08090.
Thymidine <=> dTMP. dTMP + H2O <=> Thymidine + Orthophosphate (R01569, EC 3.1.3.5). Catalysed by 5'/3'-nucleotidase: surE; 5'-nucleotidase / UDP-sugar diphosphatase: OE105_10495.
3-Hydroxypimeloyl-CoA <=> 3-Oxopimeloyl-CoA. 3-Hydroxypimeloyl-CoA + NAD+ <=> 3-Oxopimeloyl-CoA + NADH + H+ (R05305, EC 1.1.1.35). Catalysed by 3-hydroxyacyl-CoA dehydrogenase: OE105_10030.
3-Oxopimeloyl-CoA <=> Glutaryl-CoA. 3-Oxopimeloyl-CoA + CoA <=> Glutaryl-CoA + Acetyl-CoA (R05586, EC 2.3.1.16). Catalysed by acetyl-CoA acyltransferase: OE105_10025, OE105_10900.
Maltose <=> D-Glucose. Maltose + H2O <=> 2 D-Glucose (R00028, EC 3.2.1.20). Catalysed by alpha-glucosidase: OE105_09705.
Sphinganine 1-phosphate <=> Ethanolamine phosphate. Sphinganine 1-phosphate <=> Ethanolamine phosphate + Hexadecanal (R02464, EC 4.1.2.27). Catalysed by sphinganine-1-phosphate aldolase: OE105_01745.
Propanoate <=> Propanoyl-CoA. ATP + Propanoate + CoA <=> AMP + Diphosphate + Propanoyl-CoA (R00925, EC 6.2.1.1). Catalysed by acetyl-CoA synthetase: OE105_00855, OE105_03485, acsA.
D-Tagatose 6-phosphate <=> D-Tagatose 1,6-bisphosphate. D-Tagatose 6-phosphate + ATP <=> D-Tagatose 1,6-bisphosphate + ADP (R03236, EC 2.7.1.11). Catalysed by 6-phosphofructokinase 1: pfkA.
D-Tagatose 6-phosphate <=> D-Tagatose 1,6-bisphosphate. CTP + D-Tagatose 6-phosphate <=> CDP + D-Tagatose 1,6-bisphosphate (R03237, EC 2.7.1.11). Catalysed by 6-phosphofructokinase 1: pfkA.
D-Tagatose 6-phosphate <=> D-Tagatose 1,6-bisphosphate. UTP + D-Tagatose 6-phosphate <=> UDP + D-Tagatose 1,6-bisphosphate (R03238, EC 2.7.1.11). Catalysed by 6-phosphofructokinase 1: pfkA.
D-Tagatose 6-phosphate <=> D-Tagatose 1,6-bisphosphate. ITP + D-Tagatose 6-phosphate <=> IDP + D-Tagatose 1,6-bisphosphate (R03239, EC 2.7.1.11). Catalysed by 6-phosphofructokinase 1: pfkA.
myo-Inositol 4-phosphate <=> myo-Inositol. myo-Inositol 4-phosphate + H2O <=> myo-Inositol + Orthophosphate (R01186, EC 3.1.3.25). Catalysed by myo-inositol-1(or 4)-monophosphatase: OE105_03735.
Glycerone <=> Glycerone phosphate. Phosphoenolpyruvate + Glycerone <=> Pyruvate + Glycerone phosphate (R01012, EC 2.7.1.121). Catalysed by phosphoenolpyruvate---glycerone phosphotransferase subunit DhaK: dhaK (OE105_04665); phosphoenolpyruvate---glycerone phosphotransferase subunit DhaL: dhaL (OE105_04670).
4-Aminobutyraldehyde <=> 4-Aminobutanoate. 4-Aminobutyraldehyde + NADP+ + H2O <=> 4-Aminobutanoate + NADPH + H+ (R01986, EC 1.2.1.3). Catalysed by aldehyde dehydrogenase (NAD+): OE105_01900.
4-Aminobutyraldehyde <=> 4-Aminobutanoate. 4-Aminobutyraldehyde + NAD+ + H2O <=> 4-Aminobutanoate + NADH + H+ (R02549, EC 1.2.1.3). Catalysed by aldehyde dehydrogenase (NAD+): OE105_01900.
3,4-Dihydroxymandelaldehyde <=> 3,4-Dihydroxyphenylethyleneglycol. 3,4-Dihydroxyphenylethyleneglycol + NAD+ <=> 3,4-Dihydroxymandelaldehyde + NADH + H+ (R04880, EC 1.1.1.1). Catalysed by acetaldehyde dehydrogenase / alcohol dehydrogenase: adhE.
L-Glutamate 5-semialdehyde <=> L-Glutamate. L-Glutamate 5-semialdehyde + NAD+ + H2O <=> L-Glutamate + NADH + H+ (R00245, EC 1.2.1.88). Catalysed by 1-pyrroline-5-carboxylate dehydrogenase: pruA.
UDP-L-arabinose <=> UDP-L-arabinofuranose (R09009, EC 5.4.99.9). Catalysed by UDP-galactopyranose mutase: glf.
Raffinose <=> Melibiose. Raffinose + H2O <=> Melibiose + D-Fructose (R02410, EC 3.2.1.26). Catalysed by beta-fructofuranosidase: OE105_12970.
Stachyose <=> D-Gal alpha 1->6D-Gal alpha 1->6D-Glucose. Stachyose + H2O <=> D-Gal alpha 1->6D-Gal alpha 1->6D-Glucose + D-Fructose (R03635, EC 3.2.1.26). Catalysed by beta-fructofuranosidase: OE105_12970.
sn-Glycerol 3-phosphate <=> Glycerol. ATP + Glycerol <=> ADP + sn-Glycerol 3-phosphate (R00847, EC 2.7.1.30). Catalysed by glycerol kinase: glpK (OE105_04690).
Diglucosyldiacylglycerol <=> Glycerophosphoglycoglycerolipid. Phosphatidylglycerol + Diglucosyldiacylglycerol <=> 1,2-Diacyl-sn-glycerol + Glycerophosphoglycoglycerolipid (R05081, EC 2.7.8.20). Catalysed by lipoteichoic acid synthase: OE105_04800, OE105_07380.
alpha-Kojibiosyldiacylglycerol <=> Glycerophosphoglycoglycerolipid. Phosphatidylglycerol + alpha-Kojibiosyldiacylglycerol <=> 1,2-Diacyl-sn-glycerol + Glycerophosphoglycoglycerolipid (R10849, EC 2.7.8.20). Catalysed by lipoteichoic acid synthase: OE105_04800, OE105_07380.
N-Acetyl-D-glucosamine 6-phosphate <=> D-Glucosamine 6-phosphate. N-Acetyl-D-glucosamine 6-phosphate + H2O <=> D-Glucosamine 6-phosphate + Acetate (R02059, EC 3.5.1.25). Catalysed by N-acetylglucosamine-6-phosphate deacetylase: nagA (OE105_10265).
CDP-diacylglycerol <=> Phosphatidylglycerophosphate. CDP-diacylglycerol + sn-Glycerol 3-phosphate <=> CMP + Phosphatidylglycerophosphate (R01801, EC 2.7.8.5). Catalysed by CDP-diacylglycerol---glycerol-3-phosphate 3-phosphatidyltransferase: pgsA (OE105_05380).
Phosphatidylglycerophosphate <=> Phosphatidylglycerol. Phosphatidylglycerophosphate + H2O <=> Phosphatidylglycerol + Orthophosphate (R02029, EC 3.1.3.27). Catalysed by phosphatidylglycerophosphatase B: OE105_11275.
Cardiolipin <=> Phosphatidylglycerol. 2 Phosphatidylglycerol <=> Cardiolipin + Glycerol (R07390, EC 2.7.8.-). Catalysed by cardiolipin synthase A/B: cls (OE105_02365).
D-Glucose 6-phosphate <=> D-Glucose. ATP + D-Glucose <=> ADP + D-Glucose 6-phosphate (R00299, EC 2.7.1.2). Catalysed by glucokinase: OE105_07385.
D-Glucose 6-phosphate <=> D-Fructose 6-phosphate (R00771, EC 5.3.1.9). Catalysed by glucose-6-phosphate isomerase: OE105_09465.
D-Ornithine <=> 5-Amino-2-oxopentanoic acid. D-Ornithine + 2-Oxo acid <=> 5-Amino-2-oxopentanoic acid + D-Amino acid (R02459, EC 2.6.1.21). Catalysed by D-alanine transaminase: dat.
L-Fuculose 1-phosphate <=> Glycerone phosphate. L-Fuculose 1-phosphate <=> Glycerone phosphate + (S)-Lactaldehyde (R02262, EC 4.1.2.17). Catalysed by L-fuculose-phosphate aldolase: OE105_00675.
L-Asparagine <=> L-Aspartate. ATP + L-Aspartate + L-Glutamine + H2O <=> AMP + Diphosphate + L-Asparagine + L-Glutamate (R00578, EC 6.3.5.4). Catalysed by asparagine synthase (glutamine-hydrolysing): asnB (OE105_09120).
ITP <=> IMP. ITP + H2O <=> IMP + Diphosphate (R00720, EC 3.6.1.66). Catalysed by XTP/dITP diphosphohydrolase: OE105_08225.
ITP <=> IDP. ATP + IDP <=> ADP + ITP (R00722, EC 2.7.4.6). Catalysed by nucleoside-diphosphate kinase: ndk.
Ethanol <=> Acetaldehyde. Ethanol + NAD+ <=> Acetaldehyde + NADH + H+ (R00754, EC 1.1.1.1). Catalysed by acetaldehyde dehydrogenase / alcohol dehydrogenase: adhE.
D-Ribose <=> D-Ribose 5-phosphate. ATP + D-Ribose <=> ADP + D-Ribose 5-phosphate (R01051, EC 2.7.1.15). Catalysed by ribokinase: rbsK (OE105_13640).
Butanal <=> Butanoyl-CoA. Butanal + CoA + NAD+ <=> Butanoyl-CoA + NADH + H+ (R01172, EC 1.2.1.10). Catalysed by acetaldehyde dehydrogenase / alcohol dehydrogenase: adhE.
Acyl-[acyl-carrier protein] <=> trans-2,3-Dehydroacyl-[acyl-carrier protein]. Acyl-[acyl-carrier protein] + NADP+ <=> trans-2,3-Dehydroacyl-[acyl-carrier protein] + NADPH + H+ (R01404, EC 1.3.1.10). Catalysed by enoyl-[acyl-carrier protein] reductase I: fabI.
Deoxycytidine <=> dCMP. dCMP + H2O <=> Deoxycytidine + Orthophosphate (R01664, EC 3.1.3.5). Catalysed by 5'/3'-nucleotidase: surE; 5'-nucleotidase / UDP-sugar diphosphatase: OE105_10495.
Deoxycytidine <=> dCMP. ATP + Deoxycytidine <=> ADP + dCMP (R01666, EC 2.7.1.74). Catalysed by deoxyadenosine/deoxycytidine kinase: OE105_12215.
Imidazole-4-acetaldehyde <=> Imidazole-4-acetate. Imidazole-4-acetaldehyde + NAD+ + H2O <=> Imidazole-4-acetate + NADH + H+ (R04065, EC 1.2.1.3). Catalysed by aldehyde dehydrogenase (NAD+): OE105_01900.
(S)-Lactaldehyde <=> Methylglyoxal. (S)-Lactaldehyde + NADP+ <=> Methylglyoxal + NADPH + H+ (R02260, EC 1.1.1.283). Catalysed by methylglyoxal/glyoxal reductase: OE105_02235.
Nicotinamide-beta-riboside <=> Nicotinamide. Nicotinamide-beta-riboside + Orthophosphate <=> Nicotinamide + alpha-D-Ribose 1-phosphate (R02294, EC 2.4.2.1). Catalysed by purine-nucleoside phosphorylase: deoD.
Nicotinamide-beta-riboside <=> Nicotinamide D-ribonucleotide. Nicotinamide D-ribonucleotide + H2O <=> Nicotinamide-beta-riboside + Orthophosphate (R02323, EC 3.1.3.5). Catalysed by 5'/3'-nucleotidase: surE; 5'-nucleotidase / UDP-sugar diphosphatase: OE105_10495.
Deoxycytidine <=> Deoxyuridine. Deoxycytidine + H2O <=> Deoxyuridine + Ammonia (R02485, EC 3.5.4.5). Catalysed by cytidine deaminase: OE105_07575.
Deoxyuridine <=> dUMP. ATP + Deoxyuridine <=> ADP + dUMP (R02099, EC 2.7.1.21). Catalysed by thymidine kinase: OE105_11550.
Deoxyuridine <=> dUMP. dUMP + H2O <=> Deoxyuridine + Orthophosphate (R02102, EC 3.1.3.5). Catalysed by 5'/3'-nucleotidase: surE; 5'-nucleotidase / UDP-sugar diphosphatase: OE105_10495.
Deoxyuridine <=> Uracil. Deoxyuridine + Orthophosphate <=> Uracil + 2-Deoxy-D-ribose 1-phosphate (R02484, EC 2.4.2.2, 2.4.2.1). Catalysed by pyrimidine-nucleoside phosphorylase: OE105_06890; purine-nucleoside phosphorylase: deoD.
beta-D-Fructose 6-phosphate <=> alpha-D-Glucose 6-phosphate. alpha-D-Glucose 6-phosphate <=> beta-D-Fructose 6-phosphate (R02740, EC 5.3.1.9). Catalysed by glucose-6-phosphate isomerase: OE105_09465.
2-Deoxy-D-ribose 1-phosphate <=> 2-Deoxy-D-ribose 5-phosphate (R02749, EC 5.4.2.7). Catalysed by phosphopentomutase: deoB.
2-Deoxy-D-ribose 5-phosphate <=> D-Glyceraldehyde 3-phosphate. 2-Deoxy-D-ribose 5-phosphate <=> D-Glyceraldehyde 3-phosphate + Acetaldehyde (R01066, EC 4.1.2.4). Catalysed by deoxyribose-phosphate aldolase: deoC (OE105_07640).
2-Deoxy-D-ribose 5-phosphate <=> Deoxyribose. 2-Deoxy-D-ribose 5-phosphate + ADP <=> Deoxyribose + ATP (R02750, EC 2.7.1.15). Catalysed by ribokinase: rbsK.
3-Oxoacyl-[acyl-carrier protein] <=> (3R)-3-Hydroxyacyl-[acyl-carrier protein]. (3R)-3-Hydroxyacyl-[acyl-carrier protein] + NADP+ <=> 3-Oxoacyl-[acyl-carrier protein] + NADPH + H+ (R02767, EC 1.1.1.100). Catalysed by 3-oxoacyl-[acyl-carrier protein] reductase: fabG, OE105_03585.
(3R)-3-Hydroxyacyl-[acyl-carrier protein] <=> trans-2,3-Dehydroacyl-[acyl-carrier protein]. (3R)-3-Hydroxyacyl-[acyl-carrier protein] <=> trans-2,3-Dehydroacyl-[acyl-carrier protein] + H2O (R10208, EC 4.2.1.59). Catalysed by 3-hydroxyacyl-[acyl-carrier-protein] dehydratase: fabZ.
UDP-N-acetylmuramoyl-L-alanine <=> UDP-N-acetylmuramoyl-L-alanyl-D-glutamate. ATP + UDP-N-acetylmuramoyl-L-alanine + D-Glutamate <=> ADP + Orthophosphate + UDP-N-acetylmuramoyl-L-alanyl-D-glutamate (R02783, EC 6.3.2.9). Catalysed by UDP-N-acetylmuramoylalanine--D-glutamate ligase: murD (OE105_06170).
UDP-N-acetylmuramoyl-L-alanyl-gamma-D-glutamyl-L-lysine <=> UDPMurNAc(oyl-L-Ala-D-gamma-Glu-L-Lys-D-Ala-D-Ala). ATP + UDP-N-acetylmuramoyl-L-alanyl-gamma-D-glutamyl-L-lysine + D-Alanyl-D-alanine <=> ADP + Orthophosphate + UDPMurNAc(oyl-L-Ala-D-gamma-Glu-L-Lys-D-Ala-D-Ala) (R04573, EC 6.3.2.10). Catalysed by UDP-N-acetylmuramoyl-tripeptide--D-alanyl-D-alanine ligase: OE105_13710.
UDPMurNAc(oyl-L-Ala-D-gamma-Glu-L-Lys-D-Ala-D-Ala) <=> MurAc(oyl-L-Ala-D-gamma-Glu-L-Lys-D-Ala-D-Ala)-diphospho-undecaprenol. UDPMurNAc(oyl-L-Ala-D-gamma-Glu-L-Lys-D-Ala-D-Ala) + di-trans,poly-cis-Undecaprenyl phosphate <=> UMP + MurAc(oyl-L-Ala-D-gamma-Glu-L-Lys-D-Ala-D-Ala)-diphospho-undecaprenol (R05629, EC 2.7.8.13). Catalysed by phospho-N-acetylmuramoyl-pentapeptide-transferase: mraY.
MurAc(oyl-L-Ala-D-gamma-Glu-L-Lys-D-Ala-D-Ala)-diphospho-undecaprenol <=> Undecaprenyl-diphospho-N-acetylmuramoyl-(N-acetylglucosamine)-L-alanyl-gamma-D-glutamyl-L-lysyl-D-alanyl-D-alanine. MurAc(oyl-L-Ala-D-gamma-Glu-L-Lys-D-Ala-D-Ala)-diphospho-undecaprenol + UDP-N-acetyl-alpha-D-glucosamine <=> Undecaprenyl-diphospho-N-acetylmuramoyl-(N-acetylglucosamine)-L-alanyl-gamma-D-glutamyl-L-lysyl-D-alanyl-D-alanine + UDP (R05662, EC 2.4.1.227). Catalysed by UDP-N-acetylglucosamine--N-acetylmuramyl-(pentapeptide) pyrophosphoryl-undecaprenol N-acetylglucosamine transferase: murG.
XTP <=> Xanthosine 5'-phosphate. XTP + H2O <=> Xanthosine 5'-phosphate + Diphosphate (R02720, EC 3.6.1.66). Catalysed by XTP/dITP diphosphohydrolase: OE105_08225.
3-Mercaptolactate <=> Mercaptopyruvate. 3-Mercaptolactate + NAD+ <=> Mercaptopyruvate + NADH + H+ (R03104, EC 1.1.1.27). Catalysed by L-lactate dehydrogenase: OE105_09690.
UDP-N-acetylmuramoyl-L-alanine <=> UDP-N-acetylmuramate. ATP + UDP-N-acetylmuramate + L-Alanine <=> ADP + Orthophosphate + UDP-N-acetylmuramoyl-L-alanine (R03193, EC 6.3.2.8). Catalysed by UDP-N-acetylmuramate--alanine ligase: murC (OE105_08930).
4-Trimethylammoniobutanal <=> 4-Trimethylammoniobutanoate. 4-Trimethylammoniobutanal + NAD+ + H2O <=> 4-Trimethylammoniobutanoate + NADH + H+ (R03283, EC 1.2.1.3). Catalysed by aldehyde dehydrogenase (NAD+): OE105_01900.
3-Hydroxyphenylacetate <=> 3,4-Dihydroxyphenylacetate. 3-Hydroxyphenylacetate + Oxygen + NADH + H+ <=> 3,4-Dihydroxyphenylacetate + NAD+ + H2O (R03299, EC 1.14.14.9). Catalysed by 4-hydroxyphenylacetate 3-monooxygenase: hpaB.
2',3'-Cyclic AMP <=> 3'-AMP. 2',3'-Cyclic AMP + H2O <=> 3'-AMP (R03537, EC 3.1.4.16). Catalysed by 2',3'-cyclic-nucleotide 2'-phosphodiesterase: OE105_05305.
3'-AMP <=> Adenosine. 3'-AMP + H2O <=> Adenosine + Orthophosphate (R01562, EC 3.1.3.6). Catalysed by 5'/3'-nucleotidase: surE.
2',3'-Cyclic UMP <=> 3'-UMP. 2',3'-Cyclic UMP + H2O <=> 3'-UMP (R03538, EC 3.1.4.16). Catalysed by 2',3'-cyclic-nucleotide 2'-phosphodiesterase: OE105_05305.
3'-UMP <=> Uridine. 3'-UMP + H2O <=> Uridine + Orthophosphate (R01877, EC 3.1.3.6). Catalysed by 5'/3'-nucleotidase: surE.
D-Allose 6-phosphate <=> D-Allulose 6-phosphate (R09030, EC 5.3.1.6). Catalysed by ribose 5-phosphate isomerase B: rpiB.
Glutaminyl-tRNA <=> L-Glutamyl-tRNA(Gln). Glutaminyl-tRNA + L-Glutamate + Orthophosphate + ADP <=> L-Glutamyl-tRNA(Gln) + L-Glutamine + ATP + H2O (R03905, EC 6.3.5.7). Catalysed by aspartyl-tRNA(Asn)/glutamyl-tRNA(Gln) amidotransferase subunit A: gatA (OE105_00195); aspartyl-tRNA(Asn)/glutamyl-tRNA(Gln) amidotransferase subunit B: gatB (OE105_00200); aspartyl-tRNA(Asn)/glutamyl-tRNA(Gln) amidotransferase subunit C: gatC (OE105_00190).
L-Glutamyl-tRNA(Gln) <=> L-Glutamate. ATP + L-Glutamate + tRNA(Gln) <=> AMP + Diphosphate + L-Glutamyl-tRNA(Gln) (R03651, EC 6.1.1.24). Catalysed by nondiscriminating glutamyl-tRNA synthetase: gltX.
2',3'-Cyclic CMP <=> 3'-CMP. 2',3'-Cyclic CMP + H2O <=> 3'-CMP (R03929, EC 3.1.4.16). Catalysed by 2',3'-cyclic-nucleotide 2'-phosphodiesterase: OE105_05305.
3'-CMP <=> Cytidine. 3'-CMP + H2O <=> Cytidine + Orthophosphate (R02370, EC 3.1.3.6). Catalysed by 5'/3'-nucleotidase: surE.
3-Hydroxyisovaleryl-CoA <=> 3-Methylcrotonyl-CoA. 3-Hydroxyisovaleryl-CoA <=> 3-Methylcrotonyl-CoA + H2O (R04137, EC 4.2.1.17). Catalysed by enoyl-CoA hydratase: OE105_09655.
(2S,3S)-3-Hydroxy-2-methylbutanoyl-CoA <=> 2-Methylacetoacetyl-CoA. (2S,3S)-3-Hydroxy-2-methylbutanoyl-CoA + NAD+ <=> 2-Methylacetoacetyl-CoA + NADH + H+ (R04203, EC 1.1.1.35). Catalysed by 3-hydroxyacyl-CoA dehydrogenase: OE105_00220.
(2S,3S)-3-Hydroxy-2-methylbutanoyl-CoA <=> 2-Methylbut-2-enoyl-CoA. (2S,3S)-3-Hydroxy-2-methylbutanoyl-CoA <=> 2-Methylbut-2-enoyl-CoA + H2O (R04204, EC 4.2.1.17). Catalysed by enoyl-CoA hydratase: OE105_09655.
2-Methylbut-2-enoyl-CoA <=> (S)-2-Methylbutanoyl-CoA. (S)-2-Methylbutanoyl-CoA + Acceptor <=> 2-Methylbut-2-enoyl-CoA + Reduced acceptor (R03172, EC 1.3.8.1). Catalysed by butyryl-CoA dehydrogenase: OE105_11615.
5-Hydroxyindoleacetaldehyde <=> 5-Hydroxyindoleacetate. 5-Hydroxyindoleacetaldehyde + NAD+ + H2O <=> 5-Hydroxyindoleacetate + H+ + NADH (R04903, EC 1.2.1.3). Catalysed by aldehyde dehydrogenase (NAD+): OE105_01900.
L-Selenomethionine <=> Methaneselenol. L-Selenomethionine + H2O <=> Methaneselenol + Ammonia + 2-Oxobutanoate (R04770, EC 4.4.1.11). Catalysed by methionine-gamma-lyase: megL.
L-Selenomethionine <=> Selenomethionyl-tRNA(Met). ATP + L-Selenomethionine + tRNA(Met) <=> AMP + Diphosphate + Selenomethionyl-tRNA(Met) (R04773, EC 6.1.1.10). Catalysed by methionyl-tRNA synthetase: metG (OE105_12365).
2',3'-Cyclic GMP <=> Guanosine 3'-phosphate. 2',3'-Cyclic GMP + H2O <=> Guanosine 3'-phosphate (R05135, EC 3.1.4.16). Catalysed by 2',3'-cyclic-nucleotide 2'-phosphodiesterase: OE105_05305.
Guanosine 3'-phosphate <=> Guanosine. Guanosine 3'-phosphate + H2O <=> Guanosine + Orthophosphate (R02148, EC 3.1.3.6). Catalysed by 5'/3'-nucleotidase: surE.
trans-3-Chloroacrylic acid <=> trans-3-Chloroallyl aldehyde. trans-3-Chloroallyl aldehyde + H2O <=> trans-3-Chloroacrylic acid + 2 H+ (R05237, EC 1.2.1.3). Catalysed by aldehyde dehydrogenase (NAD+): OE105_01900.
trans-3-Chloroallyl aldehyde <=> trans-3-Chloro-2-propene-1-ol. trans-3-Chloro-2-propene-1-ol + NAD+ <=> trans-3-Chloroallyl aldehyde + NADH + H+ (R05233, EC 1.1.1.1). Catalysed by acetaldehyde dehydrogenase / alcohol dehydrogenase: adhE.
cis-3-Chloroacrylic acid <=> cis-3-Chloroallyl aldehyde. cis-3-Chloroallyl aldehyde + H2O <=> cis-3-Chloroacrylic acid + 2 H+ (R05238, EC 1.2.1.3). Catalysed by aldehyde dehydrogenase (NAD+): OE105_01900.
cis-3-Chloroallyl aldehyde <=> cis-3-Chloro-2-propene-1-ol. cis-3-Chloro-2-propene-1-ol + NAD+ <=> cis-3-Chloroallyl aldehyde + NADH + H+ (R05234, EC 1.1.1.1). Catalysed by acetaldehyde dehydrogenase / alcohol dehydrogenase: adhE.
Chloroacetic acid <=> Chloroacetaldehyde. Chloroacetaldehyde + NAD+ + H2O <=> Chloroacetic acid + NADH + H+ (R05286, EC 1.2.1.3). Catalysed by aldehyde dehydrogenase (NAD+): OE105_01900.
4-Chlorocatechol <=> 5-Chloro-2-hydroxymuconic semialdehyde. 4-Chlorocatechol + Oxygen <=> 5-Chloro-2-hydroxymuconic semialdehyde (R05406, EC 1.13.11.2). Catalysed by catechol 2,3-dioxygenase: OE105_08765.
(R)-Lipoate <=> Lipoyl-AMP. ATP + (R)-Lipoate <=> Diphosphate + Lipoyl-AMP (R07770, EC 6.3.1.20). Catalysed by lipoate---protein ligase: OE105_02540, OE105_03360.
Propan-2-ol <=> Acetone. Propan-2-ol + NAD+ <=> Acetone + NADH + H+ (R10703, EC 1.1.1.-). Catalysed by alcohol dehydrogenase: OE105_03155.
(R)-Lipoate <=> Enzyme N6-(lipoyl)lysine. ATP + (R)-Lipoate + [Lipoyl-carrier protein]-L-lysine <=> Protein N6-(lipoyl)lysine + AMP + Diphosphate (R11143, EC 6.3.1.20). Catalysed by lipoate---protein ligase: OE105_02540, OE105_03360.
Acyl-[acyl-carrier protein] <=> Acyl phosphate. Acyl-[acyl-carrier protein] + Orthophosphate <=> Acyl phosphate + Acyl-carrier protein (R12240, EC 2.3.1.274). Catalysed by phosphate acyltransferase: plsX (OE105_05945).
(R)-Lipoate <=> Lipoylprotein. ATP + (R)-Lipoate + Glycine cleavage system H <=> Lipoylprotein + AMP + Diphosphate (R12433, EC 6.3.1.20). Catalysed by lipoate---protein ligase: OE105_02540, OE105_03360.
Dihydrolipoate <=> Dihydrolipoyl-AMP. ATP + Dihydrolipoate <=> Dihydrolipoyl-AMP + Diphosphate (R12434). Catalysed by lipoate---protein ligase: OE105_02540, OE105_03360.
Acyl-[acyl-carrier protein] + Malonyl-[acyl-carrier protein] <=> 3-Oxoacyl-[acyl-carrier protein] + CO2 + Acyl-carrier protein (R02768, EC 2.3.1.179). Catalysed by 3-oxoacyl-[acyl-carrier-protein] synthase II: fabF.

Other genes on the map
atpB (OE105_11475): F-type H+-transporting ATPase subunit a [K02108]
atpF (OE105_11465): F-type H+-transporting ATPase subunit b [K02109]
atpE (OE105_11470): F-type H+-transporting ATPase subunit c [K02110]
atpA (OE105_11455): F-type H+/Na+-transporting ATPase subunit alpha [K02111; EC 7.1.2.2, 7.2.2.1]
atpD (OE105_11445): F-type H+/Na+-transporting ATPase subunit beta [K02112; EC 7.1.2.2, 7.2.2.1]
atpG (OE105_11450): F-type H+-transporting ATPase subunit gamma [K02115]
OE105_08820: V-type ATP synthase subunit E [K02121]
OE105_08810: V/A-type H+/Na+-transporting ATPase subunit F [K02122]
OE105_08825: V-type ATP synthase subunit K [K02124]
coxB (OE105_06360): cytochrome c oxidase subunit II [K02275; EC 7.1.1.9]
ctaF (OE105_06345): cytochrome c oxidase subunit IV [K02277; EC 7.1.1.9]
nagB (OE105_10270): glucosamine-6-phosphate deaminase [K02564; EC 3.5.99.6]
OE105_08860: penicillin-binding protein [K03693]
OE105_06525: cytochrome b6 [K03887; EC 7.1.1.8]
OE105_06415: PBP1A family penicillin-binding protein [K05366; EC 2.4.99.28, 3.4.16.4]
OE105_06820: D-alanyl-D-alanine carboxypeptidase [K07258; EC 3.4.16.4]
OE105_06885: D-alanyl-D-alanine carboxypeptidase [K07258; EC 3.4.16.4]
OE105_12205: D-alanyl-D-alanine carboxypeptidase [K07258; EC 3.4.16.4]
OE105_13440: D-alanyl-D-alanine carboxypeptidase [K07258; EC 3.4.16.4]
OE105_03975: M15 family metallopeptidase [K07260; EC 3.4.17.14]
OE105_10340: M15 family metallopeptidase [K07260; EC 3.4.17.14]
OE105_06190: stage V sporulation protein D [K08384]
OE105_06195: penicillin-binding protein [K08724]
OE105_11650: PBP1A family penicillin-binding protein [K21464; EC 2.4.99.28, 3.4.16.4]
OE105_07435: penicillin-binding protein 2 [K21465]

Modules complete in this genome
Lysine biosynthesis, DAP aminotransferase pathway, aspartate => lysine (M00527)
Cysteine biosynthesis, serine => cysteine (M00021)
Shikimate pathway, phosphoenolpyruvate + erythrose-4P => chorismate (M00022)
Adenine ribonucleotide biosynthesis, IMP => ADP,ATP (M00049)
Guanine ribonucleotide biosynthesis, IMP => GDP,GTP (M00050)
Pyrimidine ribonucleotide biosynthesis, UMP => UDP/UTP,CDP/CTP (M00052)
Deoxyribonucleotide biosynthesis, ADP/GDP/CDP/UDP => dATP/dGTP/dCTP/dUTP (M00053)
beta-Oxidation, acyl-CoA synthesis (M00086)
Histidine degradation, histidine => N-formiminoglutamate => glutamate (M00045)
Citrate cycle, first carbon oxidation, oxaloacetate => 2-oxoglutarate (M00010)
Citrate cycle, second carbon oxidation, 2-oxoglutarate => oxaloacetate (M00011)
Glycolysis, core module involving three-carbon compounds (M00002)
Gluconeogenesis, oxaloacetate => fructose-6P (M00003)
Glycolysis (Embden-Meyerhof pathway), glucose => pyruvate (M00001)
Menaquinone biosynthesis, chorismate (+ polyprenyl-PP) => menaquinol (M00116)
Lysine biosynthesis, acetyl-DAP pathway, aspartate => lysine (M00525)
Pentose phosphate pathway, non-oxidative phase, fructose-6P => ribose-5P (M00007)
Coenzyme A biosynthesis, pantothenate => CoA (M00120)
Cytochrome bc1 complex respiratory unit (M00151)
Cytochrome c oxidase, prokaryotes (M00155)
UDP-Glc biosynthesis, Glc => UDP-Glc (M00549)
Glycine cleavage system (M00621)
Galactose degradation, Leloir pathway, galactose => alpha-D-glucose-1P (M00632)
Cytochrome aa3-600 menaquinol oxidase (M00416)
UDP-Gal biosynthesis, Gal => UDP-Gal (M00554)
F-type ATPase, prokaryotes and chloroplasts (M00157)
V/A-type ATPase, prokaryotes (M00159)
Phosphate acetyltransferase-acetate kinase pathway, acetyl-CoA => acetate (M00579)
Fatty acid biosynthesis, elongation (M00083)
Pyruvate oxidation, pyruvate => acetyl-CoA (M00307)
UDP-GlcNAc biosynthesis, prokaryotes, Fru-6P => UDP-GlcNAc (M00909)
UDP-MurNAc biosynthesis, Fru-6P => UDP-MurNAc (M00995)
UDP-Galf biosynthesis, UDP-Glc => UDP-Galf (M01004)

Related pathways
Glycolysis / Gluconeogenesis; Citrate cycle (TCA cycle); Pentose phosphate pathway; Pentose and glucuronate interconversions; Fructose and mannose metabolism; Galactose metabolism; Ascorbate and aldarate metabolism; Fatty acid biosynthesis; Fatty acid elongation; Fatty acid degradation; Ubiquinone and other terpenoid-quinone biosynthesis; Oxidative phosphorylation; Arginine biosynthesis; Purine metabolism; Pyrimidine metabolism; Alanine, aspartate and glutamate metabolism; Glycine, serine and threonine metabolism; Monobactam biosynthesis; Cysteine and methionine metabolism; Valine, leucine and isoleucine degradation; Valine, leucine and isoleucine biosynthesis; Lysine biosynthesis; Lysine degradation; Arginine and proline metabolism; Histidine metabolism; Tyrosine metabolism; Phenylalanine metabolism; Benzoate degradation; Tryptophan metabolism; Phenylalanine, tyrosine and tryptophan biosynthesis; beta-Alanine metabolism; Taurine and hypotaurine metabolism; Selenocompound metabolism; Cyanoamino acid metabolism; D-Amino acid metabolism; Glutathione metabolism; Starch and sucrose metabolism; Amino sugar and nucleotide sugar metabolism; Streptomycin biosynthesis; O-Antigen nucleotide sugar biosynthesis; O-Antigen repeat unit biosynthesis; Exopolysaccharide biosynthesis; Peptidoglycan biosynthesis; Teichoic acid biosynthesis; Glycerolipid metabolism; Inositol phosphate metabolism; Glycerophospholipid metabolism; alpha-Linolenic acid metabolism; Sphingolipid metabolism; Pyruvate metabolism; Xylene degradation; Chloroalkane and chloroalkene degradation; Naphthalene degradation; Aminobenzoate degradation; Glyoxylate and dicarboxylate metabolism; Propanoate metabolism; Butanoate metabolism; C5-Branched dibasic acid metabolism; One carbon pool by folate; Methane metabolism; Carbon fixation by Calvin cycle; Other carbon fixation pathways; Thiamine metabolism; Riboflavin metabolism; Vitamin B6 metabolism; Nicotinate and nicotinamide metabolism; Pantothenate and CoA biosynthesis; Biotin metabolism; Lipoic acid metabolism; Folate biosynthesis; Porphyrin metabolism; Terpenoid backbone biosynthesis; Pinene, camphor and geraniol degradation; Nitrogen metabolism; Sulfur metabolism; Caprolactam degradation; Biosynthesis of various plant secondary metabolites
